Nicotinate and nicotinamide metabolism in Corynebacterium deserti GIMN1.010
Subsystem of KBase model GCF_001277995.1, a genome-scale metabolic model of Corynebacterium deserti GIMN1.010. It holds 10 reactions and 8 genes.
The model file names no subsystems; reactions are grouped by the subsystem or pathway that their identifiers have in BiGG, VMH, KEGG or MetaCyc, so a group may be only a fragment of its pathway.

1. Nicotinamide ribonucleotide phosphohydrolase (rxn01670_c0), EC 3.1.3.5
   H2O + Nicotinamide ribonucleotide -> Phosphate + N-Ribosylnicotinamide  (cytosol)
   Genes: CDES_RS01675

2. Nicotinamide amidohydrolase (rxn00938_c0), EC 3.5.1.19, 3.5.1.4
   H2O + Nicotinamide -> NH3 + Niacin  (cytosol)
   Genes: CDES_RS10830

3. Nicotinate D-ribonucleotide:diphosphate phosphoribosyltransferase (rxn01265_c0), EC 2.4.2.11
   PPi + Nicotinate ribonucleotide <-> PRPP + Niacin  (cytosol)
   Genes: CDES_RS10970

4. Nicotinate-nucleotide:pyrophosphate phosphoribosyltransferase (carboxylating) (rxn02402_c0), EC 2.4.2.19
   H+ + PRPP + Quinolinate -> CO2 + PPi + Nicotinate ribonucleotide  (cytosol)
   Genes: CDES_RS04965

5. Nicotinate D-ribonucleotide phosphohydrolase (rxn02400_c0), EC 3.1.3.5
   H2O + Nicotinate ribonucleotide -> Phosphate + Nicotinate D-ribonucleoside  (cytosol)
   Genes: CDES_RS01675

6. ATP:nicotinamide-nucleotide adenylyltransferase (rxn02155_c0), EC 2.7.7.1, 2.7.7.18
   ATP + Nicotinate ribonucleotide <-> PPi + Deamido-NAD  (cytosol)
   Genes: CDES_RS10290

7. deamido-NAD+:ammonia ligase (AMP-forming) (rxn00138_c0), EC 6.3.1.5, 6.3.5.1
   ATP + NH3 + Deamido-NAD -> NAD + PPi + AMP + 2 H+  (cytosol)
   Genes: CDES_RS11050

8. ATP:NAD+ 2'-phosphotransferase (rxn00077_c0), EC 2.7.1.23
   ATP + NAD <-> NADP + ADP + H+  (cytosol)
   Genes: CDES_RS06590

9. L-aspartate:oxygen oxidoreductase (rxn00338_c0), EC 1.4.3.16
   O2 + L-Aspartate -> H2O2 + H+ + Iminoaspartate  (cytosol)

10. glycerone phosphate:iminosuccinate alkyltransferase (cyclizing) (rxn02988_c0), EC 2.5.1.72
   Glycerone-phosphate + Iminoaspartate -> 2 H2O + Phosphate + Quinolinate  (cytosol)
   Genes: CDES_RS04970